One subsystem of ModelinRefCondition_hgbam_c (bgoli/cbmpy-dev), a genome-scale metabolic model of an organism or community that the file does not name: 6 reactions.
The model file names no subsystems; reactions are grouped by the subsystem or pathway that their identifiers have in BiGG, VMH, KEGG or MetaCyc, so a group may be only a fragment of its pathway.

1. Glutamate Decarboxylase, EC 4.1.1.15
   H+ + L-Glutamate -> CO2 + 4-Aminobutanoate  (cytosol)

2. glutamate dehydrogenase (NADP), EC 1.4.1.13, 1.4.1.3, 1.4.1.4
   H2O + NADP+ + L-Glutamate <-> H+ + NADPH + 2-Oxoglutarate + Ammonium  (cytosol)

3. glutamate synthase (NADH2), EC 1.4.1.14
   H+ + NADH + 2-Oxoglutarate + L-Glutamine -> NAD+ + 2 L-Glutamate  (cytosol)

4. glutamine synthetase, EC 6.3.1.2
   ATP + L-Glutamate + Ammonium -> ADP + H+ + Phosphate + L-Glutamine  (cytosol)

5. glutaminase, EC 1.4.1.13, 1.4.7.1, 3.5.1.2
   H2O + L-Glutamine -> L-Glutamate + Ammonium  (cytosol)

6. glutamyl-tRNA(Gln) amidotransferase, EC 6.3.5.7
   ATP + H2O + L-Glutamine + L-Glutamyl-tRNA(Gln) -> ADP + H+ + Phosphate + L-Glutamate + L-Glutaminyl-tRNA(Gln)  (cytosol)

Subsystem: Glutamate metabolism